Nucleotide interconversion in Fusobacterium nucleatum subsp. nucleatum ATCC 25586
Subsystem of AGORA 1.03 Fusobacterium nucleatum subsp. nucleatum ATCC 25586, a genome-scale metabolic model of Fusobacterium nucleatum subsp. nucleatum ATCC 25586. It holds 48 reactions and 15 genes.

reaction | equation | compartment | EC | gene rule | PMID
Adenylate Kinase | AMP + ATP <-> 2 ADP | cytosol | 2.7.4.3 | g.191.peg.186 | -
ADPribose Diphosphatase | ADPribose + H2O -> AMP + 2 H+ + alpha-D-Ribose 5-phosphate | cytosol | 3.6.1.13 | g.191.peg.678 | -
Adenylosuccinate Synthase | L-aspartate(1-) + GTP + IMP -> N6-(1,2-Dicarboxyethyl)-AMP + GDP + 2 H+ + phosphate | cytosol | 6.3.4.4 | g.191.peg.2003 | -
3, 5-Bisphosphate Nucleotidase | H2O + adenosine 3,5-bismonophosphate(4-) -> AMP + phosphate | cytosol | 3.1.3.7, 3.1.3.97 | unknown gene | -
Cytidylate Kinase (CMP) | ATP + CMP <-> ADP + CDP | cytosol | 2.7.4.14, 2.7.4.25 | g.191.peg.2016 | -
Nucleoside-Diphosphate Kinase (ATP:CDP) | ATP + CDP <-> ADP + CTP | cytosol | 2.7.4.6 | - | -
ribonucleoside-triphosphate reductase (CTP) | CTP + Reduced thioredoxin -> dCTP + H2O + Oxidized thioredoxin | cytosol | 1.17.4.2 | g.191.peg.1505 | -
Nucleoside-Diphosphate Kinase (ATP:dCDP) | ATP + dCDP <-> ADP + dCTP | cytosol | 2.7.4.6 | - | -
Ribonucleoside-Diphosphate Reductase (CDP) | CDP + Reduced thioredoxin -> dCDP + H2O + Oxidized thioredoxin | cytosol | 1.17.4.1 | ((g.191.peg.1200)) or ((g.191.peg.1927)) | -
Cytidylate Kinase (dCMP) | ATP + dCMP <-> ADP + dCDP | cytosol | 2.7.4.13, 2.7.4.14, 2.7.4.25 | g.191.peg.2016 | -
Deoxyuridine Phosphorylase | Deoxyuridine + phosphate <-> 2-Deoxy-D-ribose 1-phosphate + uracil | cytosol | 2.4.2.1, 2.4.2.2, 2.4.2.3 | g.191.peg.325 | -
IMP Dehydrogenase | H2O + IMP + NAD+ -> H+ + NADH + Xanthosine 5-phosphate | cytosol | 1.1.1.205 | g.191.peg.321 | -
GMP Synthase | ATP + L-glutamine + H2O + Xanthosine 5-phosphate -> AMP + L-glutamate(1-) + GMP + 2 H+ + Diphosphate | cytosol | 6.3.5.2 | g.191.peg.1966 | -
Guanylate Kinase (GMP:ATP) | ATP + GMP <-> ADP + GDP | cytosol | 2.7.4.8 | ((g.191.peg.1585)) or ((g.191.peg.1585)) | -
guanylate kinase (GMPdATP) | dATP + GMP <-> dADP + GDP | cytosol | 2.7.4.8 | g.191.peg.1585 | -
Nucleoside-Diphosphate Kinase (ATP:dADP) | ATP + dADP <-> ADP + dATP | cytosol | 2.7.4.6 | - | -
ATP:AMP Phosphotransferase Ec:2.7.4.11 | ATP + dAMP(2-) <-> ADP + dADP | cytosol | - | g.191.peg.186 | -
5-Nucleotidase (GMP) | GMP + H2O -> Guanosine + phosphate | cytosol | 3.1.3.5 | - | -
5-Nucleotidase (XMP) | H2O + Xanthosine 5-phosphate -> phosphate + xanthosine | cytosol | 3.1.3.5 | - | -
Purine-Nucleoside Phosphorylase (Xanthosine) | phosphate + xanthosine <-> alpha-D-Ribose 1-phosphate + Xanthine | cytosol | 2.4.2.-, 2.4.2.1 | g.191.peg.325 | -
Purine-Nucleoside Phosphorylase (Adenosine) | Adenosine + phosphate <-> Adenine + alpha-D-Ribose 1-phosphate | cytosol | 2.4.2.1 | g.191.peg.325 | -
Nucleoside-Diphosphate Kinase (ATP:GDP) | ATP + GDP <-> ADP + GTP | cytosol | 2.7.4.6 | - | -
Nucleoside-Diphosphate Kinase (ATP:UDP) | ATP + UDP <-> ADP + UTP | cytosol | 2.7.4.6 | unknown gene | -
ribonucleoside-triphosphate reductase (UTP) | Reduced thioredoxin + UTP -> dUTP + H2O + Oxidized thioredoxin | cytosol | 1.17.4.2 | g.191.peg.1505 | -
Nucleoside-Diphosphate Kinase (ATP:dUDP) | ATP + dUDP <-> ADP + dUTP | cytosol | 2.7.4.6 | - | -
5-Nucleotidase (dAMP) | dAMP(2-) + H2O -> 2-deoxyadenosine + phosphate | cytosol | 3.1.3.5, 3.1.3.89 | - | -
5-Nucleotidase (AMP) | AMP + H2O -> Adenosine + phosphate | cytosol | 3.1.3.5 | - | -
Adenosine Kinase | Adenosine + ATP -> ADP + AMP + H+ | cytosol | 2.7.1.20, 2.7.1.74 | g.191.peg.1889 | -
Ribonucleoside-Diphosphate Reductase (ADP) | ADP + Reduced thioredoxin -> dADP + H2O + Oxidized thioredoxin | cytosol | 1.17.4.1 | ((g.191.peg.1200)) or ((g.191.peg.1927)) | -
Ribonucleoside-Diphosphate Reductase (GDP) | GDP + Reduced thioredoxin -> dGDP + H2O + Oxidized thioredoxin | cytosol | 1.17.4.1 | ((g.191.peg.1200)) or ((g.191.peg.1927)) | -
Deoxyguanylate Kinase (dGMP:ATP) | ATP + dGMP <-> ADP + dGDP | cytosol | 2.7.4.12, 2.7.4.13, 2.7.4.8 | ((g.191.peg.1585)) or ((g.191.peg.1585)) | -
Nucleoside-Diphosphate Kinase (ATP:dGDP) | ATP + dGDP <-> ADP + dGTP | cytosol | 2.7.4.6 | - | -
Nucleoside triphosphate tripolyhydrolase | dGTP + H2O -> Deoxyguanosine + triphosphate(5-) | cytosol | 3.1.5.1 | g.191.peg.1631 | -
ATP:Deoxyguanosine 5-Phosphotransferase | ATP + Deoxyguanosine -> ADP + dGMP + H+ | cytosol | - | - | -
5-Nucleotidase (dGMP) | dGMP + H2O -> Deoxyguanosine + phosphate | cytosol | 3.1.3.5, 3.1.3.89 | - | -
adenylate kinase (Inorganic triphosphate) | AMP + triphosphate(5-) <-> ADP + Diphosphate | cytosol | 2.7.4.3 | g.191.peg.186 | -
Ribonucleoside-Diphosphate Reductase (UDP) | Reduced thioredoxin + UDP -> dUDP + H2O + Oxidized thioredoxin | cytosol | 1.17.4.1 | ((g.191.peg.1200)) or ((g.191.peg.1927)) | -
ATP:dUMP Phosphotransferase | ATP + dUMP <-> ADP + dUDP | cytosol | - | g.191.peg.1585 | -
ribonucleoside-triphosphate reductase (ATP) | ATP + Reduced thioredoxin -> dATP + H2O + Oxidized thioredoxin | cytosol | 1.17.4.2 | g.191.peg.1505 | -
ribonucleoside-triphosphate reductase (GTP) | GTP + Reduced thioredoxin -> dGTP + H2O + Oxidized thioredoxin | cytosol | 1.17.4.2 | g.191.peg.1505 | -
Thymidine Kinase (ATP:Thymidine) | ATP + Thymidine -> ADP + dTMP + H+ | cytosol | 2.7.1.145, 2.7.1.21 | - | -
DTMP Kinase | ATP + dTMP -> ADP + dTDP | cytosol | 2.7.4.12, 2.7.4.13, 2.7.4.9 | g.191.peg.691 | -
Nucleoside-Diphosphate Kinase (ATP:dTDP) | ATP + dTDP <-> ADP + dTTP | cytosol | 2.7.4.6 | - | -
Nucleoside triphosphate pyrophosphorylase (dttp) | dTTP + H2O -> dTMP + H+ + Diphosphate | cytosol | 3.6.1.19, 3.6.1.9 | - | -
Thymidylate Synthase | dUMP + 5,10-Methylenetetrahydrofolate -> 7,8-Dihydrofolate + dTMP | cytosol | 2.1.1.45 | g.191.peg.1878 | -
UMP Kinase | ATP + UMP <-> ADP + UDP | cytosol | 2.7.4.14, 2.7.4.22, 2.7.4.4 | ((g.191.peg.186)) or ((g.191.peg.1585)) | -
ITPcytidine 5-phosphotransferase | Cytidine + ITP(3-) -> CMP + H+ + IDP(3-) | cytosol | - | g.191.peg.2016 | -
Nucleoside-Diphosphate Kinase (ATP:IDP) | ATP + IDP(3-) <-> ADP + ITP(3-) | cytosol | 2.7.4.6 | - | -